One subsystem of AGORA2 Cutibacterium acnes HL096PA3, a genome-scale metabolic model of Cutibacterium acnes HL096PA3, version 2.01: 10 reactions and 12 genes.

reaction | equation | compartment | EC | gene rule | PMID
Erythrose 4-phosphate dehydrogenase | D-Erythrose 4-phosphate + H2O + NAD+ <=> 4-Phospho-D-erythronate + 2 H+ + NADH | cytosol | 1.2.1.72 | 765057.3.1294.peg | -
Erythronate 4-phosphate (4per) dehydrogenase | 4-Phospho-D-erythronate + NAD+ <=> H+ + NADH + 2-Oxo-3-hydroxy-4-phosphobutanoate | cytosol | 1.1.1.290 | 765057.3.831_4.peg | -
O-Phospho-4-hydroxy-L-threonine:2-oxoglutarate aminotransferase | L-glutamate + 2-Oxo-3-hydroxy-4-phosphobutanoate <=> 2-Oxoglutarate + O-Phospho-4-hydroxy-L-threonine | cytosol | 2.6.1.52 | 765057.3.664.peg | -
4-Hydroxy-L-threonine synthase | H2O + O-Phospho-4-hydroxy-L-threonine => 4-Hydroxy-L-threonine + phosphate | cytosol | 4.2.3.1 | WP_002518907.1 or HMPREF9337_RS04075 | -
Pyridoxine biosynthesis glutamine amidotransferase | Glyceraldehyde 3-phosphate + L-glutamine + D-ribulose 5-phosphate(2-) => L-glutamate + 3 H2O + H+ + phosphate + Pyridoxal 5-phosphate | cytosol | 2.4.2.- | HMPREF9337_RS05540 or HMPREF9337_RS05545 | -
Pyridoxamine Kinase | ATP + Pyridoxamine => ADP + H+ + Pyridoxamine 5-phosphate | cytosol | 2.7.1.35 | (HMPREF9337_RS04230 or WP_002518923.1) or (WP_002516845.1 or HMPREF9337_RS04080) | -
Pyridoxamine 5-Phosphate Oxidase | H2O + O2 + Pyridoxamine 5-phosphate => Hydrogen peroxide + Ammonium + Pyridoxal 5-phosphate | cytosol | 1.4.3.5 | WP_002514275.1 | -
Pyridoxal Kinase | ATP + Pyridoxal => ADP + H+ + Pyridoxal 5-phosphate | cytosol | 2.7.1.35 | (HMPREF9337_RS04230 or WP_002518923.1) or (WP_002516845.1 or HMPREF9337_RS04080) | -
Pyridoxine Kinase | ATP + Pyridoxine => ADP + H+ + Pyridoxine 5-phosphate | cytosol | 2.7.1.35 | (HMPREF9337_RS04230 or WP_002518923.1) or (WP_002516845.1 or HMPREF9337_RS04080) | -
pyridoxine 5-phosphate oxidase (anaerboic | NAD+ + Pyridoxine 5-phosphate => H+ + NADH + Pyridoxal 5-phosphate | cytosol | 1.4.3.5 | - | -

Genes: WP_002518907.1, HMPREF9337_RS04075, 765057.3.1294.peg, 765057.3.664.peg, 765057.3.831_4.peg, HMPREF9337_RS05540, HMPREF9337_RS05545, WP_002514275.1, HMPREF9337_RS04230, WP_002518923.1, WP_002516845.1, HMPREF9337_RS04080

Subsystem: Vitamin B6 metabolism